Biosynthesis of secondary metabolites - Pseudomonas azotoformans (part 1 of 3)
KEGG pathway pazo01110
Organism: Pseudomonas azotoformans (Prokaryotes > Bacteria > other Gammaproteobacteria > Pseudomonas)
The steps and any description are KEGG's general ones. This genome's genes are matched to them by orthology.
Class: Pathway map

Valine/isoleucine biosynthesis, pyruvate => valine / 2-oxobutanoate => isoleucine (module M00019, complete in this genome):
Step 1: Pyruvate <=> (S)-2-Acetolactate. (S)-2-Acetolactate + CO2 <=> 2 Pyruvate (R00226, EC 2.2.1.6). Catalysed by acetolactate synthase I/II/III large subunit: AYR47_02005, AYR47_14775; acetolactate synthase I/III small subunit: ilvH (AYR47_02000).
Step 2: (S)-2-Acetolactate <=> 3-Hydroxy-3-methyl-2-oxobutanoic acid (R05071, EC 1.1.1.86). Catalysed by ketol-acid reductoisomerase: AYR47_01995.
Step 3: 3-Hydroxy-3-methyl-2-oxobutanoic acid <=> (R)-2,3-Dihydroxy-3-methylbutanoate. (R)-2,3-Dihydroxy-3-methylbutanoate + NADP+ <=> 3-Hydroxy-3-methyl-2-oxobutanoic acid + NADPH + H+ (R04440, EC 1.1.1.86). Catalysed by ketol-acid reductoisomerase: AYR47_01995.
  Alternative to steps 2-3: (S)-2-Acetolactate => (R)-2,3-Dihydroxy-3-methylbutanoate. (R)-2,3-Dihydroxy-3-methylbutanoate + NADP+ <=> (S)-2-Acetolactate + NADPH + H+ (R04439, EC 1.1.1.86). Catalysed by ketol-acid reductoisomerase: AYR47_01995.
Step 4: (R)-2,3-Dihydroxy-3-methylbutanoate <=> 3-Methyl-2-oxobutanoic acid. (R)-2,3-Dihydroxy-3-methylbutanoate <=> 3-Methyl-2-oxobutanoic acid + H2O (R04441, EC 4.2.1.9). Catalysed by dihydroxy-acid dehydratase: AYR47_05150.
Step 5: 3-Methyl-2-oxobutanoic acid <=> L-Valine. L-Valine + 2-Oxoglutarate <=> 3-Methyl-2-oxobutanoic acid + L-Glutamate (R01214, EC 2.6.1.42). Catalysed by branched-chain amino acid aminotransferase: AYR47_17575.
Step 6: New starting compound: 2-Oxobutanoate <=> (S)-2-Aceto-2-hydroxybutanoate. Pyruvate + 2-Oxobutanoate <=> (S)-2-Aceto-2-hydroxybutanoate + CO2 (R08648, EC 2.2.1.6). Catalysed by acetolactate synthase I/II/III large subunit: AYR47_02005, AYR47_14775; acetolactate synthase I/III small subunit: ilvH.
Step 7: (S)-2-Aceto-2-hydroxybutanoate <=> (R)-3-Hydroxy-3-methyl-2-oxopentanoate (R05069, EC 1.1.1.86). Catalysed by ketol-acid reductoisomerase: AYR47_01995.
Step 8: (R)-3-Hydroxy-3-methyl-2-oxopentanoate <=> (R)-2,3-Dihydroxy-3-methylpentanoate. (R)-2,3-Dihydroxy-3-methylpentanoate + NADP+ <=> (R)-3-Hydroxy-3-methyl-2-oxopentanoate + NADPH + H+ (R05068, EC 1.1.1.86). Catalysed by ketol-acid reductoisomerase: AYR47_01995.
Step 9: (R)-2,3-Dihydroxy-3-methylpentanoate <=> (S)-3-Methyl-2-oxopentanoic acid. (R)-2,3-Dihydroxy-3-methylpentanoate <=> (S)-3-Methyl-2-oxopentanoic acid + H2O (R05070, EC 4.2.1.9). Catalysed by dihydroxy-acid dehydratase: AYR47_05150.
Step 10: (S)-3-Methyl-2-oxopentanoic acid <=> L-Isoleucine. L-Isoleucine + 2-Oxoglutarate <=> (S)-3-Methyl-2-oxopentanoic acid + L-Glutamate (R02199, EC 2.6.1.42). Catalysed by branched-chain amino acid aminotransferase: AYR47_17575.

Heme biosynthesis, plants and bacteria, glutamate => heme (module M00121, complete in this genome):
Step 1: L-Glutamate <=> L-Glutamyl-tRNA(Glu). tRNA(Glu) + L-Glutamate + ATP <=> L-Glutamyl-tRNA(Glu) + Diphosphate + AMP (R05578, EC 6.1.1.17). Catalysed by glutamyl-tRNA synthetase: AYR47_27605.
Step 2: L-Glutamyl-tRNA(Glu) <=> (S)-4-Amino-5-oxopentanoate. L-Glutamyl-tRNA(Glu) + NADPH + H+ <=> (S)-4-Amino-5-oxopentanoate + tRNA(Glu) + NADP+ (R04109, EC 1.2.1.70). Catalysed by glutamyl-tRNA reductase: AYR47_10965.
Step 3: (S)-4-Amino-5-oxopentanoate <=> 5-Aminolevulinate. 5-Aminolevulinate <=> (S)-4-Amino-5-oxopentanoate (R02272, EC 5.4.3.8). Catalysed by glutamate-1-semialdehyde 2,1-aminomutase: AYR47_03090, AYR47_03355.
Step 4: 5-Aminolevulinate <=> Porphobilinogen. 2 5-Aminolevulinate <=> Porphobilinogen + 2 H2O (R00036, EC 4.2.1.24). Catalysed by porphobilinogen synthase: AYR47_05735, AYR47_17690.
Step 5: Porphobilinogen <=> Hydroxymethylbilane. 4 Porphobilinogen + H2O <=> Hydroxymethylbilane + 4 Ammonia (R00084, EC 2.5.1.61). Catalysed by hydroxymethylbilane synthase: AYR47_05845.
Step 6: Hydroxymethylbilane <=> Uroporphyrinogen III. Hydroxymethylbilane <=> Uroporphyrinogen III + H2O (R03165, EC 4.2.1.75). Catalysed by uroporphyrinogen-III synthase: AYR47_05840.
Step 7: Uroporphyrinogen III <=> Coproporphyrinogen III. Uroporphyrinogen III <=> Coproporphyrinogen III + 4 CO2 (R03197, EC 4.1.1.37). Catalysed by uroporphyrinogen decarboxylase: hemE (AYR47_09265).
Step 8: Coproporphyrinogen III <=> Protoporphyrinogen IX. Coproporphyrinogen III + Oxygen <=> Protoporphyrinogen IX + 2 CO2 + 2 H2O (R03220, EC 1.3.3.3). Catalysed by coproporphyrinogen III oxidase: AYR47_07185. Alternatively: Coproporphyrinogen III + 2 S-Adenosyl-L-methionine <=> Protoporphyrinogen IX + 2 CO2 + 2 L-Methionine + 2 5'-Deoxyadenosine (R06895, EC 1.3.98.3). Catalysed by oxygen-independent coproporphyrinogen III oxidase: AYR47_29555.
Step 9: Protoporphyrinogen IX => Protoporphyrin. Protoporphyrinogen IX + 3 Acceptor <=> Protoporphyrin + 3 Reduced acceptor (R12605, EC 1.3.99.-). Catalysed by protoporphyrinogen IX oxidase: AYR47_03915.
Step 10: Protoporphyrin <=> Heme. Protoporphyrin + Fe2+ <=> Heme + 2 H+ (R00310, EC 4.98.1.1). Catalysed by protoporphyrin/coproporphyrin ferrochelatase: AYR47_11060.

Riboflavin biosynthesis, plants and bacteria, GTP => riboflavin/FMN/FAD (module M00125, complete in this genome):
Step 1: GTP <=> 2,5-Diamino-6-(5-phospho-D-ribosylamino)pyrimidin-4(3H)-one. GTP + 4 H2O <=> Formate + 2,5-Diamino-6-(5-phospho-D-ribosylamino)pyrimidin-4(3H)-one + 2 Orthophosphate (R00425, EC 3.5.4.25). Catalysed by GTP cyclohydrolase II: AYR47_03465; 3,4-dihydroxy 2-butanone 4-phosphate synthase / GTP cyclohydrolase II: AYR47_03490.
Step 2: 2,5-Diamino-6-(5-phospho-D-ribosylamino)pyrimidin-4(3H)-one <=> 5-Amino-6-(5'-phosphoribosylamino)uracil. 2,5-Diamino-6-(5-phospho-D-ribosylamino)pyrimidin-4(3H)-one + H2O <=> 5-Amino-6-(5'-phosphoribosylamino)uracil + Ammonia (R03459, EC 3.5.4.26). Catalysed by diaminohydroxyphosphoribosylaminopyrimidine deaminase / 5-amino-6-(5-phosphoribosylamino)uracil reductase: AYR47_03500.
Step 3: 5-Amino-6-(5'-phosphoribosylamino)uracil <=> 5-Amino-6-(5'-phospho-D-ribitylamino)uracil. 5-Amino-6-(5'-phospho-D-ribitylamino)uracil + NADP+ <=> 5-Amino-6-(5'-phosphoribosylamino)uracil + NADPH + H+ (R03458, EC 1.1.1.193). Catalysed by diaminohydroxyphosphoribosylaminopyrimidine deaminase / 5-amino-6-(5-phosphoribosylamino)uracil reductase: AYR47_03500.
Step 4: 5-Amino-6-(5'-phospho-D-ribitylamino)uracil <=> 5-Amino-6-(1-D-ribitylamino)uracil. 5-Amino-6-(5'-phospho-D-ribitylamino)uracil + H2O <=> 5-Amino-6-(1-D-ribitylamino)uracil + Orthophosphate (R07280, EC 3.1.3.104). Catalysed by FMN hydrolase / 5-amino-6-(5-phospho-D-ribitylamino)uracil phosphatase: AYR47_05915.
Step 5: New starting compound: D-Ribulose 5-phosphate <=> L-3,4-Dihydroxybutan-2-one 4-phosphate. D-Ribulose 5-phosphate <=> L-3,4-Dihydroxybutan-2-one 4-phosphate + Formate (R07281, EC 4.1.99.12). Catalysed by 3,4-dihydroxy 2-butanone 4-phosphate synthase / GTP cyclohydrolase II: AYR47_03490.
Step 6: 5-Amino-6-(1-D-ribitylamino)uracil + L-3,4-Dihydroxybutan-2-one 4-phosphate <=> 6,7-Dimethyl-8-(D-ribityl)lumazine. 5-Amino-6-(1-D-ribitylamino)uracil + L-3,4-Dihydroxybutan-2-one 4-phosphate <=> 6,7-Dimethyl-8-(D-ribityl)lumazine + 2 H2O + Orthophosphate (R04457, EC 2.5.1.78). Catalysed by 6,7-dimethyl-8-ribityllumazine synthase: ribH (AYR47_03485), AYR47_30550.
Step 7: 6,7-Dimethyl-8-(D-ribityl)lumazine <=> Riboflavin. 2 6,7-Dimethyl-8-(D-ribityl)lumazine <=> Riboflavin + 5-Amino-6-(1-D-ribitylamino)uracil (R00066, EC 2.5.1.9). Catalysed by riboflavin synthase: AYR47_03495.
Step 8: Riboflavin <=> FMN. ATP + Riboflavin <=> ADP + FMN (R00549, EC 2.7.1.26). Catalysed by riboflavin kinase / FMN adenylyltransferase: AYR47_11120.
Step 9: FMN <=> FAD. ATP + FMN <=> Diphosphate + FAD (R00161, EC 2.7.7.2). Catalysed by riboflavin kinase / FMN adenylyltransferase: AYR47_11120.

Histidine biosynthesis, PRPP => histidine (module M00026, complete in this genome):
Step 1: 5-Phospho-alpha-D-ribose 1-diphosphate <=> 1-(5-Phospho-D-ribosyl)-ATP. 1-(5-Phospho-D-ribosyl)-ATP + Diphosphate <=> ATP + 5-Phospho-alpha-D-ribose 1-diphosphate (R01071, EC 2.4.2.17). Catalysed by ATP phosphoribosyltransferase: hisG (AYR47_11785); ATP phosphoribosyltransferase regulatory subunit: hisZ (AYR47_09810).
Step 2: 1-(5-Phospho-D-ribosyl)-ATP <=> Phosphoribosyl-AMP. 1-(5-Phospho-D-ribosyl)-ATP + H2O <=> Phosphoribosyl-AMP + Diphosphate (R04035, EC 3.6.1.31). Catalysed by phosphoribosyl-ATP pyrophosphohydrolase: AYR47_09070.
Step 3: Phosphoribosyl-AMP <=> 5-(5-Phospho-D-ribosylaminoformimino)-1-(5-phosphoribosyl)-imidazole-4-carboxamide. Phosphoribosyl-AMP + H2O <=> 5-(5-Phospho-D-ribosylaminoformimino)-1-(5-phosphoribosyl)-imidazole-4-carboxamide (R04037, EC 3.5.4.19). Catalysed by phosphoribosyl-AMP cyclohydrolase: AYR47_06635, hisI (AYR47_09075).
Step 4: 5-(5-Phospho-D-ribosylaminoformimino)-1-(5-phosphoribosyl)-imidazole-4-carboxamide <=> N-(5'-Phospho-D-1'-ribulosylformimino)-5-amino-1-(5''-phospho-D-ribosyl)-4-imidazolecarboxamide (R04640, EC 5.3.1.16). Catalysed by phosphoribosylformimino-5-aminoimidazole carboxamide ribotide isomerase: AYR47_08785.
Step 5: N-(5'-Phospho-D-1'-ribulosylformimino)-5-amino-1-(5''-phospho-D-ribosyl)-4-imidazolecarboxamide <=> D-erythro-1-(Imidazol-4-yl)glycerol 3-phosphate. N-(5'-Phospho-D-1'-ribulosylformimino)-5-amino-1-(5''-phospho-D-ribosyl)-4-imidazolecarboxamide + L-Glutamine <=> D-erythro-1-(Imidazol-4-yl)glycerol 3-phosphate + 1-(5'-Phosphoribosyl)-5-amino-4-imidazolecarboxamide + L-Glutamate (R04558, EC 4.3.2.10). Catalysed by imidazole glycerol-phosphate synthase subunit HisF: AYR47_08790; imidazole glycerol-phosphate synthase subunit HisH: hisH (AYR47_08775).
Step 6: D-erythro-1-(Imidazol-4-yl)glycerol 3-phosphate <=> 3-(Imidazol-4-yl)-2-oxopropyl phosphate. D-erythro-1-(Imidazol-4-yl)glycerol 3-phosphate <=> 3-(Imidazol-4-yl)-2-oxopropyl phosphate + H2O (R03457, EC 4.2.1.19). Catalysed by imidazoleglycerol-phosphate dehydratase: AYR47_08770.
Step 7: 3-(Imidazol-4-yl)-2-oxopropyl phosphate <=> L-Histidinol phosphate. L-Histidinol phosphate + 2-Oxoglutarate <=> 3-(Imidazol-4-yl)-2-oxopropyl phosphate + L-Glutamate (R03243, EC 2.6.1.9). Catalysed by histidinol-phosphate aminotransferase: AYR47_01530, AYR47_11795, AYR47_15380.
Step 8: L-Histidinol phosphate <=> L-Histidinol. Reaction R03013. No gene is listed for this step.
Step 9: L-Histidinol <=> L-Histidinal. L-Histidinol + NAD+ <=> L-Histidinal + NADH + H+ (R03012, EC 1.1.1.23). Catalysed by histidinol dehydrogenase: AYR47_11790.
Step 10: L-Histidinal <=> L-Histidine. L-Histidinal + H2O + NAD+ <=> L-Histidine + NADH + H+ (R01163, EC 1.1.1.23). Catalysed by histidinol dehydrogenase: AYR47_11790.

Ubiquinone biosynthesis, prokaryotes, chorismate (+ polyprenyl-PP) => ubiquinol (module M00117, complete in this genome):
Step 1: Chorismate <=> 4-Hydroxybenzoate. 4-Hydroxybenzoate + Pyruvate <=> Chorismate (R01302, EC 4.1.3.40). Catalysed by chorismate lyase: AYR47_06335.
Step 2: 4-Hydroxybenzoate + all-trans-Polyprenyl diphosphate <=> 4-Hydroxy-3-polyprenylbenzoate. all-trans-Polyprenyl diphosphate + 4-Hydroxybenzoate <=> 4-Hydroxy-3-polyprenylbenzoate + Diphosphate (R05000, EC 2.5.1.39). Catalysed by 4-hydroxybenzoate polyprenyltransferase: ubiA (AYR47_06340).
Step 3: 4-Hydroxy-3-polyprenylbenzoate <=> 2-Polyprenylphenol. 2-Polyprenylphenol + CO2 <=> 4-Hydroxy-3-polyprenylbenzoate (R04985, EC 4.1.1.98). Catalysed by 4-hydroxy-3-polyprenylbenzoate decarboxylase: AYR47_05665; flavin prenyltransferase: AYR47_03275.
Step 4: 2-Polyprenylphenol <=> 2-Polyprenyl-6-hydroxyphenol. 2-Polyprenylphenol + NADPH + H+ + Oxygen <=> 2-Polyprenyl-6-hydroxyphenol + NADP+ + H2O (R08768, EC 1.14.13.240). Catalysed by 2-polyprenylphenol 6-hydroxylase: AYR47_05560.
Step 5: 2-Polyprenyl-6-hydroxyphenol <=> 2-Polyprenyl-6-methoxyphenol. 2-Polyprenyl-6-hydroxyphenol + S-Adenosyl-L-methionine <=> 2-Polyprenyl-6-methoxyphenol + S-Adenosyl-L-homocysteine (R08769, EC 2.1.1.222). Catalysed by 2-polyprenyl-6-hydroxyphenyl methylase / 3-demethylubiquinone-9 3-methyltransferase: AYR47_15350.
Step 6: 2-Polyprenyl-6-methoxyphenol <=> 2-Methoxy-6-all-trans-polyprenyl-1,4-benzoquinol. 2-Polyprenyl-6-methoxyphenol + Oxygen <=> 2-Methoxy-6-all-trans-polyprenyl-1,4-benzoquinol + H2O (R12658, EC 1.14.13.-). Catalysed by 2-octaprenyl-6-methoxyphenol hydroxylase: AYR47_05570.
Step 7: 2-Methoxy-6-all-trans-polyprenyl-1,4-benzoquinol <=> 5-Methoxy-2-methyl-3-(all-trans-polyprenyl)benzene-1,4-diol. S-Adenosyl-L-methionine + 2-Methoxy-6-all-trans-polyprenyl-1,4-benzoquinol <=> S-Adenosyl-L-homocysteine + 5-Methoxy-2-methyl-3-(all-trans-polyprenyl)benzene-1,4-diol (R09737, EC 2.1.1.201). Catalysed by demethylmenaquinone methyltransferase / 2-methoxy-6-polyprenyl-1,4-benzoquinol methylase: ubiE (AYR47_09090).
Step 8: 5-Methoxy-2-methyl-3-(all-trans-polyprenyl)benzene-1,4-diol <=> 3-Demethylubiquinol. 5-Methoxy-2-methyl-3-(all-trans-polyprenyl)benzene-1,4-diol + Reduced acceptor + Oxygen <=> 3-Demethylubiquinol + Acceptor + H2O (R12067, EC 1.14.99.60). Catalysed by 3-demethoxyubiquinol 3-hydroxylase: AYR47_03940.
Step 9: 3-Demethylubiquinol <=> Ubiquinol. S-Adenosyl-L-methionine + 3-Demethylubiquinol <=> S-Adenosyl-L-homocysteine + Ubiquinol (R12657, EC 2.1.1.64). Catalysed by 2-polyprenyl-6-hydroxyphenyl methylase / 3-demethylubiquinone-9 3-methyltransferase: AYR47_15350.

C5 isoprenoid biosynthesis, non-mevalonate pathway (module M00096, complete in this genome):
Step 1: D-Glyceraldehyde 3-phosphate + Pyruvate <=> 1-Deoxy-D-xylulose 5-phosphate. Pyruvate + D-Glyceraldehyde 3-phosphate <=> 1-Deoxy-D-xylulose 5-phosphate + CO2 (R05636, EC 2.2.1.7). Catalysed by 1-deoxy-D-xylulose-5-phosphate synthase: AYR47_03445.
Step 2: 1-Deoxy-D-xylulose 5-phosphate <=> 2-C-Methyl-D-erythritol 4-phosphate. 2-C-Methyl-D-erythritol 4-phosphate + NADP+ <=> 1-Deoxy-D-xylulose 5-phosphate + NADPH + H+ (R05688, EC 1.1.1.267). Catalysed by 1-deoxy-D-xylulose-5-phosphate reductoisomerase: AYR47_13585.
Step 3: 2-C-Methyl-D-erythritol 4-phosphate <=> 4-(Cytidine 5'-diphospho)-2-C-methyl-D-erythritol. 2-C-Methyl-D-erythritol 4-phosphate + CTP <=> 4-(Cytidine 5'-diphospho)-2-C-methyl-D-erythritol + Diphosphate (R05633, EC 2.7.7.60). Catalysed by 2-C-methyl-D-erythritol 4-phosphate cytidylyltransferase: ispD (AYR47_13665).
Step 4: 4-(Cytidine 5'-diphospho)-2-C-methyl-D-erythritol <=> 2-Phospho-4-(cytidine 5'-diphospho)-2-C-methyl-D-erythritol. 4-(Cytidine 5'-diphospho)-2-C-methyl-D-erythritol + ATP <=> 2-Phospho-4-(cytidine 5'-diphospho)-2-C-methyl-D-erythritol + ADP (R05634, EC 2.7.1.148). Catalysed by 4-diphosphocytidyl-2-C-methyl-D-erythritol kinase: AYR47_10950.
Step 5: 2-Phospho-4-(cytidine 5'-diphospho)-2-C-methyl-D-erythritol <=> 2-C-Methyl-D-erythritol 2,4-cyclodiphosphate. 2-Phospho-4-(cytidine 5'-diphospho)-2-C-methyl-D-erythritol <=> 2-C-Methyl-D-erythritol 2,4-cyclodiphosphate + CMP (R05637, EC 4.6.1.12). Catalysed by 2-C-methyl-D-erythritol 2,4-cyclodiphosphate synthase: ispF (AYR47_13685).
Step 6: 2-C-Methyl-D-erythritol 2,4-cyclodiphosphate <=> 1-Hydroxy-2-methyl-2-butenyl 4-diphosphate. 2-C-Methyl-D-erythritol 2,4-cyclodiphosphate + 2 Reduced ferredoxin <=> 1-Hydroxy-2-methyl-2-butenyl 4-diphosphate + H2O + 2 Oxidized ferredoxin (R08689, EC 1.17.7.1). Catalysed by (E)-4-hydroxy-3-methylbut-2-enyl-diphosphate synthase: AYR47_01200. Alternatively: 1-Hydroxy-2-methyl-2-butenyl 4-diphosphate + H2O + Oxidized flavodoxin <=> 2-C-Methyl-D-erythritol 2,4-cyclodiphosphate + Reduced flavodoxin (R10859, EC 1.17.7.3). Catalysed by (E)-4-hydroxy-3-methylbut-2-enyl-diphosphate synthase: AYR47_01200.
Step 7: 1-Hydroxy-2-methyl-2-butenyl 4-diphosphate <=> Isopentenyl diphosphate. 1-Hydroxy-2-methyl-2-butenyl 4-diphosphate + 2 Reduced ferredoxin + 2 H+ <=> Isopentenyl diphosphate + 2 Oxidized ferredoxin + H2O (R05884, EC 1.17.7.4). Catalysed by 4-hydroxy-3-methylbut-2-en-1-yl diphosphate reductase: ispH (AYR47_11140).
Step 8: Isopentenyl diphosphate <=> Dimethylallyl diphosphate (R01123, EC 5.3.3.2). Catalysed by isopentenyl-diphosphate Delta-isomerase: AYR47_10800.

Siroheme biosynthesis, glutamyl-tRNA => siroheme (module M00846, complete in this genome):
Step 1: L-Glutamyl-tRNA(Glu) <=> (S)-4-Amino-5-oxopentanoate. Reaction R04109 (AYR47_10965), as in step 2 of module M00121.
Step 2: (S)-4-Amino-5-oxopentanoate <=> 5-Aminolevulinate. Reaction R02272 (AYR47_03090, AYR47_03355), as in step 3 of module M00121.
Step 3: 5-Aminolevulinate <=> Porphobilinogen. Reaction R00036 (AYR47_05735, AYR47_17690), as in step 4 of module M00121.
Step 4: Porphobilinogen <=> Hydroxymethylbilane. Reaction R00084 (AYR47_05845), as in step 5 of module M00121.
Step 5: Hydroxymethylbilane <=> Uroporphyrinogen III. Reaction R03165 (AYR47_05840), as in step 6 of module M00121.
Step 6: Uroporphyrinogen III <=> Precorrin 2. 2 S-Adenosyl-L-methionine + Uroporphyrinogen III <=> 2 S-Adenosyl-L-homocysteine + Precorrin 2 (R03194, EC 2.1.1.107). Catalysed by uroporphyrin-III C-methyltransferase / precorrin-2 dehydrogenase / sirohydrochlorin ferrochelatase: AYR47_25505; uroporphyrin-III C-methyltransferase: AYR47_29845; uroporphyrin-III C-methyltransferase: AYR47_05835.
Step 7: Precorrin 2 <=> Sirohydrochlorin. Precorrin 2 + NAD+ <=> Sirohydrochlorin + NADH + H+ (R03947, EC 1.3.1.76). Catalysed by uroporphyrin-III C-methyltransferase / precorrin-2 dehydrogenase / sirohydrochlorin ferrochelatase: AYR47_25505.
Step 8: Sirohydrochlorin <=> Siroheme. Siroheme + 2 H+ <=> Fe2+ + Sirohydrochlorin (R02864, EC 4.99.1.4). Catalysed by uroporphyrin-III C-methyltransferase / precorrin-2 dehydrogenase / sirohydrochlorin ferrochelatase: AYR47_25505.

Shikimate pathway, phosphoenolpyruvate + erythrose-4P => chorismate (module M00022, complete in this genome):
Step 1: Phosphoenolpyruvate + D-Erythrose 4-phosphate <=> 2-Dehydro-3-deoxy-D-arabino-heptonate 7-phosphate. Phosphoenolpyruvate + D-Erythrose 4-phosphate + H2O <=> 2-Dehydro-3-deoxy-D-arabino-heptonate 7-phosphate + Orthophosphate (R01826, EC 2.5.1.54). Catalysed by 3-deoxy-7-phosphoheptulonate synthase: AYR47_15700, AYR47_15795, AYR47_18045.
Step 2: 2-Dehydro-3-deoxy-D-arabino-heptonate 7-phosphate <=> 3-Dehydroquinate. 2-Dehydro-3-deoxy-D-arabino-heptonate 7-phosphate <=> 3-Dehydroquinate + Orthophosphate (R03083, EC 4.2.3.4). Catalysed by 3-dehydroquinate synthase: AYR47_09240.
Step 3: 3-Dehydroquinate <=> 3-Dehydroshikimate. 3-Dehydroquinate <=> 3-Dehydroshikimate + H2O (R03084, EC 4.2.1.10). Catalysed by 3-dehydroquinate dehydratase II: AYR47_02885, AYR47_10280, AYR47_28030.
Step 4: 3-Dehydroshikimate <=> Shikimate. Shikimate + NADP+ <=> 3-Dehydroshikimate + NADPH + H+ (R02413, EC 1.1.1.25). Catalysed by shikimate dehydrogenase: aroE (AYR47_07190), AYR47_17365.
Step 5: Shikimate <=> Shikimate 3-phosphate. ATP + Shikimate <=> ADP + Shikimate 3-phosphate (R02412, EC 2.7.1.71). Catalysed by shikimate kinase: AYR47_09235.
Step 6: Shikimate 3-phosphate <=> 5-O-(1-Carboxyvinyl)-3-phosphoshikimate. Phosphoenolpyruvate + Shikimate 3-phosphate <=> Orthophosphate + 5-O-(1-Carboxyvinyl)-3-phosphoshikimate (R03460, EC 2.5.1.19). Catalysed by 3-phosphoshikimate 1-carboxyvinyltransferase: AYR47_21210; cyclohexadieny/prephenate dehydrogenase / 3-phosphoshikimate 1-carboxyvinyltransferase: AYR47_15385.
Step 7: 5-O-(1-Carboxyvinyl)-3-phosphoshikimate <=> Chorismate. 5-O-(1-Carboxyvinyl)-3-phosphoshikimate <=> Chorismate + Orthophosphate (R01714, EC 4.2.3.5). Catalysed by chorismate synthase: AYR47_28395.

Tryptophan biosynthesis, chorismate => tryptophan (module M00023, complete in this genome):
Step 1: Chorismate <=> Anthranilate. Chorismate + Ammonia <=> Anthranilate + Pyruvate + H2O (R00985, EC 4.1.3.27). Catalysed by anthranilate synthase component I: AYR47_03985; anthranilate synthase component II: AYR47_03980. Alternatively: Chorismate + L-Glutamine <=> Anthranilate + Pyruvate + L-Glutamate (R00986, EC 4.1.3.27). Catalysed by anthranilate synthase component I: AYR47_03985; anthranilate synthase component II: AYR47_03980.
Step 2: Anthranilate <=> N-(5-Phospho-D-ribosyl)anthranilate. N-(5-Phospho-D-ribosyl)anthranilate + Diphosphate <=> Anthranilate + 5-Phospho-alpha-D-ribose 1-diphosphate (R01073, EC 2.4.2.18). Catalysed by anthranilate phosphoribosyltransferase: trpD (AYR47_03975).
Step 3: N-(5-Phospho-D-ribosyl)anthranilate <=> 1-(2-Carboxyphenylamino)-1-deoxy-D-ribulose 5-phosphate (R03509, EC 5.3.1.24). Catalysed by phosphoribosylanthranilate isomerase: AYR47_27495.
Step 4: 1-(2-Carboxyphenylamino)-1-deoxy-D-ribulose 5-phosphate <=> Indoleglycerol phosphate. 1-(2-Carboxyphenylamino)-1-deoxy-D-ribulose 5-phosphate <=> Indoleglycerol phosphate + CO2 + H2O (R03508, EC 4.1.1.48). Catalysed by indole-3-glycerol phosphate synthase: trpC (AYR47_03970).
Step 5: Indoleglycerol phosphate <=> L-Tryptophan. L-Serine + Indoleglycerol phosphate <=> L-Tryptophan + D-Glyceraldehyde 3-phosphate + H2O (R02722, EC 4.2.1.20). Catalysed by tryptophan synthase alpha chain: trpA (AYR47_07245); tryptophan synthase beta chain: AYR47_07250.

Threonine biosynthesis, aspartate => homoserine => threonine (module M00018, complete in this genome):
Step 1: L-Aspartate <=> 4-Phospho-L-aspartate. ATP + L-Aspartate <=> ADP + 4-Phospho-L-aspartate (R00480, EC 2.7.2.4). Catalysed by aspartate kinase: AYR47_30535.
Step 2: 4-Phospho-L-aspartate <=> L-Aspartate 4-semialdehyde. L-Aspartate 4-semialdehyde + Orthophosphate + NADP+ <=> 4-Phospho-L-aspartate + NADPH + H+ (R02291, EC 1.2.1.11). Catalysed by aspartate-semialdehyde dehydrogenase: AYR47_27515.
Step 3: L-Aspartate 4-semialdehyde <=> L-Homoserine. L-Homoserine + NAD+ <=> L-Aspartate 4-semialdehyde + NADH + H+ (R01773, EC 1.1.1.3). Catalysed by homoserine dehydrogenase: AYR47_00935. Alternatively: L-Homoserine + NADP+ <=> L-Aspartate 4-semialdehyde + NADPH + H+ (R01775, EC 1.1.1.3). Catalysed by homoserine dehydrogenase: AYR47_00935.
Step 4: L-Homoserine <=> O-Phospho-L-homoserine. ATP + L-Homoserine <=> ADP + O-Phospho-L-homoserine (R01771, EC 2.7.1.39). Catalysed by phosphoserine / homoserine phosphotransferase: thrH (AYR47_29975); homoserine kinase type II: AYR47_07460.
Step 5: O-Phospho-L-homoserine <=> L-Threonine. O-Phospho-L-homoserine + H2O <=> L-Threonine + Orthophosphate (R01466, EC 4.2.3.1). Catalysed by threonine synthase: AYR47_00930.

Leucine biosynthesis, 2-oxoisovalerate => 2-oxoisocaproate (module M00432, complete in this genome):
Step 1: 3-Methyl-2-oxobutanoic acid + Acetyl-CoA <=> alpha-Isopropylmalate. alpha-Isopropylmalate + CoA <=> Acetyl-CoA + 3-Methyl-2-oxobutanoic acid + H2O (R01213, EC 2.3.3.13). Catalysed by 2-isopropylmalate synthase: AYR47_01165.
Step 2: alpha-Isopropylmalate <=> (2R,3S)-3-Isopropylmalate. alpha-Isopropylmalate <=> 2-Isopropylmaleate + H2O (R03968, EC 4.2.1.33). Catalysed by 3-isopropylmalate/(R)-2-methylmalate dehydratase large subunit: AYR47_16805, AYR47_27535; 3-isopropylmalate/(R)-2-methylmalate dehydratase small subunit: AYR47_16810, AYR47_27530. Then: (2R,3S)-3-Isopropylmalate <=> 2-Isopropylmaleate + H2O (R04001, EC 4.2.1.33). Catalysed by 3-isopropylmalate/(R)-2-methylmalate dehydratase large subunit: AYR47_16805, AYR47_27535; 3-isopropylmalate/(R)-2-methylmalate dehydratase small subunit: AYR47_16810, AYR47_27530.
Step 3: (2R,3S)-3-Isopropylmalate => 4-Methyl-2-oxopentanoate. (2R,3S)-3-Isopropylmalate + NAD+ <=> (2S)-2-Isopropyl-3-oxosuccinate + NADH + H+ (R04426, EC 1.1.1.85). Catalysed by 3-isopropylmalate dehydrogenase: AYR47_27520. Then: 4-Methyl-2-oxopentanoate + CO2 <=> (2S)-2-Isopropyl-3-oxosuccinate (R01652). Non-enzymatic.

dTDP-L-Rha biosynthesis, Glc-1P => dTDP-L-Rha (module M00793, complete in this genome):
Step 1: D-Glucose 1-phosphate <=> dTDP-glucose. dTTP + D-Glucose 1-phosphate <=> Diphosphate + dTDP-glucose (R02328, EC 2.7.7.24). Catalysed by glucose-1-phosphate thymidylyltransferase: AYR47_08500.
Step 2: dTDP-glucose <=> dTDP-4-oxo-6-deoxy-D-glucose. dTDP-glucose <=> dTDP-4-oxo-6-deoxy-D-glucose + H2O (R06513, EC 4.2.1.46). Catalysed by dTDP-glucose 4,6-dehydratase: AYR47_08505.
Step 3: dTDP-4-oxo-6-deoxy-D-glucose <=> dTDP-4-dehydro-beta-L-rhamnose (R06514, EC 5.1.3.13). Catalysed by dTDP-4-dehydrorhamnose 3,5-epimerase: AYR47_08495.
Step 4: dTDP-4-dehydro-beta-L-rhamnose <=> dTDP-L-rhamnose. dTDP-L-rhamnose + NADP+ <=> dTDP-4-dehydro-beta-L-rhamnose + NADPH + H+ (R02777, EC 1.1.1.133). Catalysed by dTDP-4-dehydrorhamnose reductase: AYR47_03555, AYR47_08490.

Phenylalanine biosynthesis, chorismate => phenylpyruvate => phenylalanine (module M00024, complete in this genome):
Step 1: Chorismate <=> Prephenate (R01715, EC 5.4.99.5). Catalysed by chorismate mutase: AYR47_08865; chorismate mutase / prephenate dehydratase: AYR47_15375.
Step 2: Prephenate <=> Phenylpyruvate. Prephenate <=> Phenylpyruvate + H2O + CO2 (R01373, EC 4.2.1.51, 4.2.1.91). Catalysed by cyclohexadienyl dehydratase: AYR47_14835; chorismate mutase / prephenate dehydratase: AYR47_15375.
Step 3: Phenylpyruvate <=> L-Phenylalanine. L-Phenylalanine + 2-Oxoglutarate <=> Phenylpyruvate + L-Glutamate (R00694, EC 2.6.1.1, 2.6.1.57, 2.6.1.9). Catalysed by aspartate aminotransferase: AYR47_17325, AYR47_21555; aspartate aminotransferase: AYR47_29000; histidinol-phosphate aminotransferase: AYR47_01530, AYR47_11795, AYR47_15380; aromatic-amino-acid transaminase: AYR47_27615.

C10-C20 isoprenoid biosynthesis, bacteria (module M00364, complete in this genome):
Step 1: Dimethylallyl diphosphate + Isopentenyl diphosphate <=> Geranyl diphosphate. Dimethylallyl diphosphate + Isopentenyl diphosphate <=> Diphosphate + Geranyl diphosphate (R01658, EC 2.5.1.1). Catalysed by geranylgeranyl diphosphate synthase, type II: AYR47_03440.
Step 2: Geranyl diphosphate + Isopentenyl diphosphate <=> trans,trans-Farnesyl diphosphate. Geranyl diphosphate + Isopentenyl diphosphate <=> Diphosphate + trans,trans-Farnesyl diphosphate (R02003, EC 2.5.1.10). Catalysed by geranylgeranyl diphosphate synthase, type II: AYR47_03440.
Step 3: trans,trans-Farnesyl diphosphate + Isopentenyl diphosphate <=> Geranylgeranyl diphosphate. trans,trans-Farnesyl diphosphate + Isopentenyl diphosphate <=> Diphosphate + Geranylgeranyl diphosphate (R02061, EC 2.5.1.29). Catalysed by geranylgeranyl diphosphate synthase, type II: AYR47_03440.

Tyrosine biosynthesis, chorismate => arogenate => tyrosine (module M00040, complete in this genome):
Step 1: Chorismate <=> Prephenate. Reaction R01715 (AYR47_08865, AYR47_15375), as in step 1 of module M00024.
Step 2: Prephenate <=> L-Arogenate. Oxaloacetate + L-Arogenate <=> L-Aspartate + Prephenate (R01731, EC 2.6.1.57). Catalysed by aromatic-amino-acid transaminase: AYR47_27615.
Step 3: L-Arogenate <=> L-Tyrosine. L-Arogenate + NAD+ <=> L-Tyrosine + CO2 + NADH + H+ (R00732, EC 1.3.1.43). Catalysed by cyclohexadieny/prephenate dehydrogenase / 3-phosphoshikimate 1-carboxyvinyltransferase: AYR47_15385.

Cysteine biosynthesis, serine => cysteine (module M00021, complete in this genome):
Step 1: L-Serine <=> O-Acetyl-L-serine. L-Serine + Acetyl-CoA <=> O-Acetyl-L-serine + CoA (R00586, EC 2.3.1.30). Catalysed by serine O-acetyltransferase: AYR47_08290, AYR47_29915.
Step 2: O-Acetyl-L-serine + Hydrogen sulfide <=> L-Cysteine. O-Acetyl-L-serine + Hydrogen sulfide <=> L-Cysteine + Acetate (R00897, EC 2.5.1.47). Catalysed by cysteine synthase: AYR47_13910, AYR47_14965, AYR47_29910.

Lysine biosynthesis, DAP aminotransferase pathway, aspartate => lysine (module M00527, partly present):
Step 1: L-Aspartate <=> 4-Phospho-L-aspartate. Reaction R00480 (AYR47_30535), as in step 1 of module M00018.
Step 2: 4-Phospho-L-aspartate <=> L-Aspartate 4-semialdehyde. Reaction R02291 (AYR47_27515), as in step 2 of module M00018.
Step 3: L-Aspartate 4-semialdehyde <=> (2S,4S)-4-Hydroxy-2,3,4,5-tetrahydrodipicolinate. L-Aspartate 4-semialdehyde + Pyruvate <=> (2S,4S)-4-Hydroxy-2,3,4,5-tetrahydrodipicolinate + H2O (R10147, EC 4.3.3.7). Catalysed by 4-hydroxy-tetrahydrodipicolinate synthase: AYR47_14280, AYR47_14590, AYR47_23515.
Step 4: (2S,4S)-4-Hydroxy-2,3,4,5-tetrahydrodipicolinate <=> 2,3,4,5-Tetrahydrodipicolinate. Reaction R04198 or R04199. No gene is listed for this step.
